output_orthofinder_from_CFT073 (PaulineGHG/aucomana): lipid IVA biosynthesis (2,3-diamino-2,3-dideoxy-D-glucopyranose-containing)
Organism: an organism or community that the file does not name
3 reactions and 3 genes.

reaction | equation | compartment | EC | gene rule | PMID
RXN2B4Q-50: UDP-3-O-[3-hydroxymyristoyl] glucosamine N-acyltransferase | a (3R)-3-hydroxydodecanoyl-[acp] + UDP-3-N-[(3R)-3-hydroxyhexanoyl]-α-3-amino-3-deoxy-D-glucosamine → UDP-2-N-[(3R)-3-hydroxydodecanoyl]-3-N-[(3R)-3-hydroxyhexanoyl]-α-3-amino-3-deoxy-D-glucosamine + a soluble [acyl-carrier protein] + H+ | cytosol | - | EC042_0177 | -
RXN2B4Q-51: UDP-2,3-diacylglucosamine hydrolase | UDP-2-N-[(3R)-3-hydroxydodecanoyl]-3-N-[(3R)-3-hydroxyhexanoyl]-α-3-amino-3-deoxy-D-glucosamine + H2O → lipid X (Brucella) + UMP + 2 H+ | cytosol | - | EC042_0567 | -
RXN2B4Q-52: Lipid-A-disaccharide synthase | lipid X (Brucella) + UDP-2-N-[(3R)-3-hydroxydodecanoyl]-3-N-[(3R)-3-hydroxyhexanoyl]-α-3-amino-3-deoxy-D-glucosamine → dephospho-lipid IVA (Brucella) + UDP + H+ | cytosol | - | EC042_0180 | -